Chloroalkane and chloroalkene degradation in Lacticaseibacillus paracasei subsp. paracasei Lpp49
Subsystem of Lactobacillus paracasei subsp. paracasei Lpp49 (Tjmoutinho/Lactobacillus), a genome-scale metabolic model of Lacticaseibacillus paracasei subsp. paracasei Lpp49. It holds 3 reactions and 3 genes.
The model file names no subsystems; reactions are grouped by the subsystem or pathway that their identifiers have in BiGG, VMH, KEGG or MetaCyc, so a group may be only a fragment of its pathway.

1. trans-3-Chloro-2-propene-1-ol:NAD+ oxidoreductase, EC 1.1.1.1
   NAD + trans-3-Chloro-2-propene-1-ol ⇌ NADH + H+ + 3-Chloroallyl aldehyde  (cytosol)
   Genes: 1256213_._3_._peg_._446 or 1256213_._3_._peg_._779

2. cis-3-Chloro-2-propene-1-ol:NAD+ oxidoreductase, EC 1.1.1.1
   NAD + cis-3-Chloro-2-propene-1-ol ⇌ NADH + H+ + cis-3-Chloroallyl aldehyde  (cytosol)
   Genes: 1256213_._3_._peg_._446 or 1256213_._3_._peg_._779

3. dichloromethane chloride-lyase (adding H2O; chloride-hydrolysing; formaldehyde-forming), EC 4.5.1.3
   H2O + Dichloromethane ⇌ Formaldehyde + 2 H+ + 2 Cl-  (cytosol)
   Genes: 1256213_._3_._peg_._307